Amino sugar and nucleotide sugar metabolism in Corynebacterium diphtheriae NCTC 13129
Subsystem of 257309.4 (emmamglass/PATHGENN), a genome-scale metabolic model of Corynebacterium diphtheriae NCTC 13129. It holds 13 reactions and 10 genes.
The model file names no subsystems; reactions are grouped by the subsystem or pathway that their identifiers have in BiGG, VMH, KEGG or MetaCyc, so a group may be only a fragment of its pathway.
Identifiers like cdz:CD31A_2191 are KEGG genes, often of other species, which seem to stand in for this genome's matching genes.

1. chitobiose N-acetylglucosaminohydrolase (rxn15005_c), EC 3.2.1.52
   Chitobiose + H2O <=> 2 N-Acetyl-beta-D-glucosamine  (cytosol)
   Genes: cdz:CD31A_2191 or aak:AA2016_0161

2. N-Acetyl-D-glucosamine-6-phosphate amidohydrolase (rxn01484_c), EC 3.5.1.25
   N-Acetyl-D-glucosamine 6-phosphate + H2O <=> D-Glucosamine phosphate + Acetate  (cytosol)
   Genes: cdi:DIP0520

3. Phosphoglucosamine Mutase (rxn32450_c), EC 5.4.2.10
   D-Glucosamine phosphate <=> D-Glucosamine1-phosphate  (cytosol)
   Genes: cdp:CD241_0500

4. Glucosamine-1-Phosphate N-Acetyltransferase (rxn30020_c), EC 2.3.1.157
   D-Glucosamine1-phosphate + Acetyl-CoA => CoA + H+ + N-Acetyl-D-glucosamine1-phosphate  (cytosol)
   Genes: cdi:DIP0904

5. Udp-N-Acetylglucosamine Diphosphorylase (rxn30068_c), EC 2.7.7.23
   N-Acetyl-D-glucosamine1-phosphate + UTP <=> PPi + UDP-N-acetylglucosamine  (cytosol)
   Genes: cdi:DIP0904

6. Phosphoenolpyruvate:Udp-N-Acetyl-D-Glucosamine 1-Carboxyvinyl-Transferase (rxn00461_c), EC 2.5.1.7
   UDP-N-acetylglucosamine + Phosphoenolpyruvate => UDP-N-acetylglucosamine enolpyruvate + Phosphate  (cytosol)
   Genes: cdi:DIP1887

7. UDP-N-acetylmuramate:NADP+ oxidoreductase (rxn02285_c), EC 1.1.1.158, 1.3.1.98
   NADP + UDP-MurNAc <=> NADPH + H+ + UDP-N-acetylglucosamine enolpyruvate  (cytosol)
   Genes: cdi:DIP0384

8. UDP-N-acetylmuramate:NADP+ oxidoreductase (rxn02284_c), EC 1.1.1.158, 1.3.1.98
   UDP-MurNAc + NAD <=> NADH + H+ + UDP-N-acetylglucosamine enolpyruvate  (cytosol)
   Genes: cdi:DIP0384

9. UDP-N-acetyl-D-glucosamine 2-epimerase (rxn00297_c), EC 5.1.3.14
   UDP-N-acetylglucosamine <=> UDP-N-acetyl-D-mannosamine  (cytosol)

10. D-Glucosamine-6-Phosphate Aminohydrolase (Ketol Isomerizing) (rxn15061_c), EC 3.5.99.6
   H2O + D-Glucosamine phosphate <=> NH3 + 6-O-phosphonato-beta-D-fructofuranose  (cytosol)
   Genes: cdi:DIP0521

11. CDP-4-dehydro-3,6-dideoxy-D-glucose:NAD+ 3-oxydoreductase (rxn02432_c), EC 1.17.1.1
   CDP-4-dehydro-3,6-dideoxy-D-glucose + H2O + NAD <=> CDP-4-dehydro-6-deoxy-D-glucose + NADH + H+  (cytosol)
   Genes: afi:Acife_2067

12. CDP-4-dehydro-3,6-dideoxy-D-glucose:NADP+ 3-oxydoreductase (rxn02433_c), EC 1.17.1.1
   H2O + NADP + CDP-4-dehydro-3,6-dideoxy-D-glucose <=> NADPH + H+ + CDP-4-dehydro-6-deoxy-D-glucose  (cytosol)
   Genes: afi:Acife_2067

13. N-Acetyl-D-glucosamine 6-phosphate 2-epimerase (rxn01506_c), EC 5.1.3.9
   N-Acetyl-D-glucosamine 6-phosphate <=> N-Acetylmannosamine 6-phosphate  (cytosol)
   Genes: cdi:DIP0519

Genes: cdi:DIP1887, cdz:CD31A_2191, aak:AA2016_0161, cdi:DIP0520, cdi:DIP0384, afi:Acife_2067, cdi:DIP0904, cdp:CD241_0500, cdi:DIP0519, cdi:DIP0521